One subsystem of KBase model GCF_000237145.1, a genome-scale metabolic model of Actinoplanes sp. SE50/110: 9 reactions and 13 genes.
The model file names no subsystems; reactions are grouped by the subsystem or pathway that their identifiers have in BiGG, VMH, KEGG or MetaCyc, so a group may be only a fragment of its pathway.

1. D-erythrose 4-phosphate:NAD+ oxidoreductase, EC 1.2.1.72
   H2O + NAD + D-Erythrose4-phosphate -> NADH + 2 H+ + 4-Phosphoerythronate  (cytosol)
   Genes: ACPL_RS07230 and ACPL_RS26025 and ACPL_RS08735

2. ATP:pyridoxal 5'-phosphotransferase, EC 2.7.1.35
   ATP + Pyridoxal <-> ADP + Pyridoxal phosphate + H+  (cytosol)
   Genes: ACPL_RS15830

3. O-Phospho-4-hydroxy-L-threonine phospho-lyase (adding water), EC 4.2.3.1
   H2O + 4-(Phosphonooxy)-threonine -> Phosphate + 4-Hydroxy-L-threonine  (cytosol)
   Genes: ACPL_RS39080 and ACPL_RS36530

4. ATP:pyridoxine 5'-phosphotransferase, EC 2.7.1.-, 2.7.1.35
   ATP + Pyridoxol <-> ADP + H+ + Pyridoxine phosphate  (cytosol)
   Genes: ACPL_RS15830

5. Pyridoxine 5-phosphate:oxygen oxidoreductase (deaminating), EC 1.4.3.5
   O2 + Pyridoxine phosphate -> Pyridoxal phosphate + H2O2  (cytosol)
   Genes: ACPL_RS09755 and ACPL_RS02205 and ACPL_RS08505 and ACPL_RS10060

6. ATP:pyridoxal 5'-phosphotransferase, EC 2.7.1.35
   ATP + PM <-> ADP + H+ + Pyridoxamine phosphate  (cytosol)
   Genes: ACPL_RS15830

7. Pyridoxamine-5'-phosphate:oxygen oxidoreductase (deaminating), EC 1.4.3.5
   H2O + O2 + Pyridoxamine phosphate -> NH3 + Pyridoxal phosphate + H2O2  (cytosol)
   Genes: ACPL_RS09755 and ACPL_RS02205 and ACPL_RS08505 and ACPL_RS10060

8. Pyridoxal 5-phosphate synthase
   L-Glutamine + Glyceraldehyde3-phosphate + D-Ribulose5-phosphate -> 3 H2O + Phosphate + Pyridoxal phosphate + L-Glutamate + H+  (cytosol)
   Genes: ACPL_RS31850 or ACPL_RS31855

9. O-Phospho-4-hydroxy-L-threonine:2-oxoglutarate aminotransferase, EC 2.6.1.52
   2-Oxoglutarate + 4-(Phosphonooxy)-threonine <-> L-Glutamate + 2-Oxo-3-hydroxy-4-phosphobutanoate  (cytosol)
   Genes: ACPL_RS02195

Genes: ACPL_RS07230, ACPL_RS26025, ACPL_RS08735, ACPL_RS09755, ACPL_RS02205, ACPL_RS08505, ACPL_RS10060, ACPL_RS15830, ACPL_RS39080, ACPL_RS36530, ACPL_RS31850, ACPL_RS31855, ACPL_RS02195

Subsystem: Vitamin B6 metabolism